seed.pwy73 in an organism or community that the file does not name
Subsystem of Bacillota_E_sp_3 (MetabioinfomicsLab/Sanguineti_2025_code), a genome-scale metabolic model of an organism or community that the file does not name. It holds 4 reactions and 3 genes.

1. ATP:pyruvate,phosphate phosphotransferase (rxn00151_c0), EC 2.7.9.1
   ATP + Phosphate + Pyruvate => 2 H+ + AMP + PPi + Phosphoenolpyruvate  (cytosol)
   Genes: mca_mca_bin_173119_contig_131461_5889_3733

2. ATP:3-phospho-D-glycerate 1-phosphotransferase (rxn01100_c0), EC 2.7.2.3
   ATP + 3-Phosphoglycerate <=> ADP + 1,3-Bisphospho-D-glycerate  (cytosol)
   Genes: mca_mca_bin_173119_contig_106599_2200_3345

3. D-Glyceraldehyde-3-phosphate:NAD+ oxidoreductase(phosphorylating) (rxn00781_c0), EC 1.2.1.12
   Phosphate + NAD + Glyceraldehyde3-phosphate <=> H+ + NADH + 1,3-Bisphospho-D-glycerate  (cytosol)
   Genes: mca_mca_bin_173119_contig_106599_1041_2027

4. D-Glyceraldehyde-3-phosphate:NADP+ oxidoreductase(phosphorylating) (rxn00782_c0), EC 1.2.1.13
   H+ + NADPH + 1,3-Bisphospho-D-glycerate => Phosphate + NADP + Glyceraldehyde3-phosphate  (cytosol)
   Genes: mca_mca_bin_173119_contig_106599_1041_2027

Genes: mca_mca_bin_173119_contig_131461_5889_3733, mca_mca_bin_173119_contig_106599_1041_2027, mca_mca_bin_173119_contig_106599_2200_3345